One subsystem of bin_026 (David-Lee86/min-com-choc), a genome-scale metabolic model of an organism or community that the file does not name: 3 reactions and 36 genes.

1. alcohol dehydrogenase (NAD+)
   ethanol + NAD+ ⇌ acetaldehyde + NADH + H+  (cytosol)
   Genes: (bin_026_contig345_12494_12751_-) or (bin_026_contig328_6109_6759_+) or (bin_026_contig52_2840_3055_+) or (bin_026_contig95_6493_7458_+) or (bin_026_contig52_3092_3238_+) or (bin_026_contig179_3340_3645_+) or (bin_026_contig328_5096_5860_+) or (bin_026_contig328_6839_7630_+) or (bin_026_contig210_3473_3727_-) or (bin_026_contig463_6426_6581_+) or (bin_026_contig256_4307_4867_+) or (bin_026_contig95_7382_7639_+) or (bin_026_contig179_1279_1431_+) or (bin_026_contig256_3832_4347_+) or (bin_026_contig52_2554_2820_+) or (bin_026_contig38_3011_3475_-) or (bin_026_contig179_1774_1998_+) or (bin_026_contig38_2318_2845_-) or (bin_026_contig179_3149_3298_+) or (bin_026_contig52_2112_2372_+) or (bin_026_contig95_7803_9128_+) or (bin_026_contig210_2980_3411_-) or (bin_026_contig179_2586_3047_+) or (bin_026_contig463_5358_5522_+) or (bin_026_contig345_12748_13191_-)

2. acetaldehyde:NAD+ oxidoreductase (CoA-acetylating)
   acetaldehyde + coenzyme A + NAD+ ⇌ acetyl-CoA + NADH + H+  (cytosol)
   Genes: (bin_026_contig328_6109_6759_+) or (bin_026_contig328_6839_7630_+) or (bin_026_contig179_3149_3298_+) or (bin_026_contig95_7803_9128_+) or (bin_026_contig179_1774_1998_+) or (bin_026_contig95_7382_7639_+) or (bin_026_contig179_2586_3047_+) or (bin_026_contig179_3340_3645_+) or (bin_026_contig179_1279_1431_+) or (bin_026_contig95_6493_7458_+) or (bin_026_contig463_5358_5522_+) or (bin_026_contig328_5096_5860_+) or (bin_026_contig463_6426_6581_+)

3. Acetyl-CoA:formate C-acetyltransferase
   pyruvate + coenzyme A → formate + acetyl-CoA  (cytosol)
   Genes: (bin_026_contig301_848_3130_-) or (bin_026_contig240_25114_25359_+) or (bin_026_contig216_4508_4693_+) or (bin_026_contig216_4307_4486_+) or (bin_026_contig39_8074_9777_+) or (bin_026_contig39_7709_7993_+) or (bin_026_contig240_24813_24989_+) or (bin_026_contig205_2503_4080_+) or (bin_026_contig184_3409_4305_-) or (bin_026_contig240_25419_25766_+) or (bin_026_contig205_1880_2506_+)

Genes: bin_026_contig345_12494_12751_-, bin_026_contig328_6109_6759_+, bin_026_contig52_2840_3055_+, bin_026_contig95_6493_7458_+, bin_026_contig52_3092_3238_+, bin_026_contig179_3340_3645_+, bin_026_contig328_5096_5860_+, bin_026_contig328_6839_7630_+, bin_026_contig210_3473_3727_-, bin_026_contig463_6426_6581_+, bin_026_contig256_4307_4867_+, bin_026_contig95_7382_7639_+, bin_026_contig179_1279_1431_+, bin_026_contig256_3832_4347_+, bin_026_contig52_2554_2820_+, bin_026_contig38_3011_3475_-, bin_026_contig179_1774_1998_+, bin_026_contig38_2318_2845_-, bin_026_contig179_3149_3298_+, bin_026_contig52_2112_2372_+, bin_026_contig95_7803_9128_+, bin_026_contig210_2980_3411_-, bin_026_contig179_2586_3047_+, bin_026_contig463_5358_5522_+, bin_026_contig345_12748_13191_-, bin_026_contig301_848_3130_-, bin_026_contig240_25114_25359_+, bin_026_contig216_4508_4693_+, bin_026_contig216_4307_4486_+, bin_026_contig39_8074_9777_+, bin_026_contig39_7709_7993_+, bin_026_contig240_24813_24989_+, bin_026_contig205_2503_4080_+, bin_026_contig184_3409_4305_-, bin_026_contig240_25419_25766_+, bin_026_contig205_1880_2506_+

Subsystem: pyruvate fermentation to ethanol I